One subsystem of AGORA2 Helicobacter pylori NQ4191, a genome-scale metabolic model of Helicobacter pylori NQ4191, version 2.01: 8 reactions and 5 genes.
Reactions are grouped by the subsystem they have in other AGORA2 strains.

reaction | equation | compartment | EC | gene rule | PMID
(5-Glutamyl)-peptide:amino-acid 5-glutamyltransferase | L-3-Cyanoalanine + L-glutamate + H+ <=> gamma-Glutamyl-beta-cyanoalanine + H2O | cytoplasm | 2.3.2.2 | HPNQ4191_RS02105 | -
(5-Glutamyl)-peptide:amino-acid 5-glutamyltransferase | L-3-Cyanoalanine + L-glutamate + 2 H+ => gamma-Glutamyl-3-aminopropiononitrile + CO2 + H2O | cytoplasm | 2.3.2.2 | HPNQ4191_RS02105 | -
Alanyl Aminopeptidase (Cys-Gly) | L-cysteinylglycine + H2O => L-cysteine + Glycine | cytoplasm | 3.4.11.1, 3.4.11.2, 3.4.11.23, 3.4.13.-, 3.4.13.18 | HPNQ4191_RS04695 or HPNQ4191_RS00685 | -
Gamma-Glutamylcysteine Synthetase | ATP + L-cysteine + L-glutamate => ADP + gamma-L-Glutamyl-L-cysteine + H+ + phosphate | cytoplasm | 6.3.2.2 | - | -
Glutathione Synthetase | ATP + gamma-L-Glutamyl-L-cysteine + Glycine => ADP + Reduced glutathione + H+ + phosphate | cytoplasm | 6.3.2.3 | - | -
Glutathione:poly(4-glutamyl-cysteinyl)glycine 4-glutamylcysteinyltransferase | (gamma-Glutamylcysteine)n-glycine + Reduced glutathione <=> [Glu(-Cys)]n+1-Gly + Glycine | cytoplasm | - | WP_001254495.1 | -
Gamma-glutamyltransferase | L-cysteinylglycine + L-glutamate => Reduced glutathione + H2O | cytoplasm | 2.3.2.2 | HPNQ4191_RS02105 | -
trypanothione:hydroperoxide oxidoreductase | N1,N8-Bis(glutathionyl)spermidine + Hydroperoxide <=> H2O + ROH + Trypanothione disulfide | cytoplasm | - | WP_000412959.1 | -

Subsystem: Glutathione metabolism